# Vancomycin resistance - Xanthomonas oryzae pv. oryzae PXO86
KEGG pathway xoy01502
Organism: Xanthomonas oryzae pv. oryzae PXO86 (Prokaryotes > Bacteria > other Gammaproteobacteria > Xanthomonas)
Projected from a reference pathway through KEGG orthologs, so not all of it need apply to this organism.
Class: Human Diseases > Drug resistance: antimicrobial

Vancomycin (VCM) is a glycopeptide antibiotic agent that inhibits the synthesis of peptidolgycan in the production of bacterial cell walls. It is active in most Gram-positive bacteria and acts by binding to the D-Ala-D-Ala C-terminus of pentapeptide, thus blocking the addition of subunits to the peptidoglycan backbone. The resistance to VCM was first described among enterococci in the late 1980s in Europe. Subsequently, vancomycin-resistant enteococci (VRE) have been observed in many countries. The genes encoding resistance are carried on plasmids that can tranfer themselves from cell to cell and on tranponsons that can jump from plamids to the chromosome. Up to now, at least six resistance operon types are characterized, namely VanA, VanB, VanC, VanD, VanE and VanG. The VanA and VanB operons are detected on plasmids or in the chromosome, whereas the rest are found in the chromosome. In addition, Streptomyces, which is non-pathogenic, non-glycopeptide-producing actinomycete, also shows high-level resistance to VCM. In Streptomyces, novel genes (vanK and vanJ) are characterized with no counterparts found in the resistance clusters of pathogenic bacteria. The expression of vancomycin resistance pathway is induced by the VanS-VanR two component system, and D-Ala-D-Lac or D-Ala-D-Ser dipsipeptides are formed in place of D-Ala-D-Ala dipeptide. Thus, VCM cannot bind to pentadepsipeptide[D-Lac] or pentadepsipeptide[D-Ser]. The D-Ala-D-Lac variation shows high levels of resistance to VCM, especially in VanA type, wheras the D-Ala-D-Ser variation shows low levels of resistance. The modified pepidoglycan can interact with cross-linking enzymes (PBPs), thus cell wall is successfully formed.

Genes:
- AZ54_03310: D-alanyl-D-alanine dipeptidase [K08641; EC 3.4.13.22]
- AZ54_23320: D-alanine--D-alanine ligase [K01921; EC 6.3.2.4]
- AZ54_04790: D-alanine--D-alanine ligase [K01921; EC 6.3.2.4]
- AZ54_21315: alanine racemase [K01775; EC 5.1.1.1]
- AZ54_04765: UDP-N-acetylmuramoylalanyl-D-glutamyl-2,6-diaminopimelate--D-alanyl-D-alanine ligase [K01929; EC 6.3.2.10]
- mraY (AZ54_04770): phospho-N-acetylmuramoyl-pentapeptide-transferase [K01000; EC 2.7.8.13]
- AZ54_04780: UDP-diphospho-muramoylpentapeptide beta-N-acetylglucosaminyltransferase [K02563; EC 2.4.1.227]
- AZ54_06120: peptidase [K07260; EC 3.4.17.14]
